One subsystem of Lactobacillus salivarius strain An63 (Tjmoutinho/Lactobacillus), a genome-scale metabolic model of Ligilactobacillus salivarius: 4 reactions and 3 genes.
The model file names no subsystems; reactions are grouped by the subsystem or pathway that their identifiers have in BiGG, VMH, KEGG or MetaCyc, so a group may be only a fragment of its pathway.

reaction | equation | compartment | EC | gene rule | PMID
(R)-Glycerate:NAD+ oxidoreductase | NAD + Glycerate <=> NADH + H+ + Tartronate semialdehyde | cytosol | 1.1.1.60 | 1624__SBML_DOTLSBML_DOT__peg_._656 or 1624__SBML_DOTLSBML_DOT__peg_._656 | -
(R)-Glycerate:NADP+ oxidoreductase | NADP + Glycerate <=> NADPH + H+ + Tartronate semialdehyde | cytosol | 1.1.1.60 | 1624__SBML_DOTLSBML_DOT__peg_._656 or 1624__SBML_DOTLSBML_DOT__peg_._656 | -
glycine synthase | NAD + Glycine + Tetrahydrofolate <=> NADH + CO2 + NH3 + 5-10-Methylenetetrahydrofolate | cytosol | 1.4.4.2, 1.8.1.4, 2.1.2.10 | 1624__SBML_DOTLSBML_DOT__peg_._163 | -
2-Phosphoglycolate phosphohydrolase | H2O + 2-Phosphoglycolate => Phosphate + Glycolate | cytosol | 3.1.3.18 | 1624__SBML_DOTLSBML_DOT__peg_._1752 | -

Genes: 1624__SBML_DOTLSBML_DOT__peg_._656, 1624__SBML_DOTLSBML_DOT__peg_._163, 1624__SBML_DOTLSBML_DOT__peg_._1752

Subsystem: Glyoxylate and dicarboxylate metabolism